Pathway: Ubiquinone and other terpenoid-quinone biosynthesis - Janthinobacterium sp. B9-8
KEGG pathway jab00130
Organism: Janthinobacterium sp. B9-8 (Prokaryotes > Bacteria > Betaproteobacteria > Janthinobacterium)
Genes are placed on KEGG's reference pathway by orthology. The organism may not use every step.
Class: Metabolism > Metabolism of cofactors and vitamins

## Ubiquinone biosynthesis, prokaryotes, chorismate (+ polyprenyl-PP) => ubiquinol (module M00117, complete in this genome)
Step 1: Chorismate <=> 4-Hydroxybenzoate. 4-Hydroxybenzoate + Pyruvate <=> Chorismate (R01302, EC 4.1.3.40). Catalysed by chorismate lyase: VN23_10495.
Step 2: 4-Hydroxybenzoate + all-trans-Polyprenyl diphosphate => 4-Hydroxy-3-polyprenylbenzoate. all-trans-Polyprenyl diphosphate + 4-Hydroxybenzoate <=> 4-Hydroxy-3-polyprenylbenzoate + Diphosphate (R05000, EC 2.5.1.39). Catalysed by 4-hydroxybenzoate polyprenyltransferase: VN23_10500.
Step 3: 4-Hydroxy-3-polyprenylbenzoate => 2-Polyprenylphenol. 2-Polyprenylphenol + CO2 <=> 4-Hydroxy-3-polyprenylbenzoate (R04985, EC 4.1.1.98). Catalysed by 4-hydroxy-3-polyprenylbenzoate decarboxylase: VN23_08675; flavin prenyltransferase: VN23_18750.
Step 4: 2-Polyprenylphenol => 2-Polyprenyl-6-hydroxyphenol. 2-Polyprenylphenol + NADPH + H+ + Oxygen <=> 2-Polyprenyl-6-hydroxyphenol + NADP+ + H2O (R08768, EC 1.14.13.240). Catalysed by 2-polyprenylphenol 6-hydroxylase: VN23_01830.
Step 5: 2-Polyprenyl-6-hydroxyphenol => 2-Polyprenyl-6-methoxyphenol. 2-Polyprenyl-6-hydroxyphenol + S-Adenosyl-L-methionine <=> 2-Polyprenyl-6-methoxyphenol + S-Adenosyl-L-homocysteine (R08769, EC 2.1.1.222). Catalysed by 2-polyprenyl-6-hydroxyphenyl methylase / 3-demethylubiquinone-9 3-methyltransferase: VN23_12115.
Step 6: 2-Polyprenyl-6-methoxyphenol => 2-Methoxy-6-all-trans-polyprenyl-1,4-benzoquinol. 2-Polyprenyl-6-methoxyphenol + Oxygen <=> 2-Methoxy-6-all-trans-polyprenyl-1,4-benzoquinol + H2O (R12658, EC 1.14.13.-). Catalysed by 2-octaprenyl-6-methoxyphenol hydroxylase: VN23_01655.
Step 7: 2-Methoxy-6-all-trans-polyprenyl-1,4-benzoquinol => 5-Methoxy-2-methyl-3-(all-trans-polyprenyl)benzene-1,4-diol. S-Adenosyl-L-methionine + 2-Methoxy-6-all-trans-polyprenyl-1,4-benzoquinol <=> S-Adenosyl-L-homocysteine + 5-Methoxy-2-methyl-3-(all-trans-polyprenyl)benzene-1,4-diol (R09737, EC 2.1.1.201). Catalysed by demethylmenaquinone methyltransferase / 2-methoxy-6-polyprenyl-1,4-benzoquinol methylase: VN23_13780.
Step 8: 5-Methoxy-2-methyl-3-(all-trans-polyprenyl)benzene-1,4-diol => 3-Demethylubiquinol. 5-Methoxy-2-methyl-3-(all-trans-polyprenyl)benzene-1,4-diol + Reduced acceptor + Oxygen <=> 3-Demethylubiquinol + Acceptor + H2O (R12067, EC 1.14.99.60). Catalysed by 3-demethoxyubiquinol 3-hydroxylase: VN23_14435.
Step 9: 3-Demethylubiquinol => Ubiquinol. S-Adenosyl-L-methionine + 3-Demethylubiquinol <=> S-Adenosyl-L-homocysteine + Ubiquinol (R12657, EC 2.1.1.64). Catalysed by 2-polyprenyl-6-hydroxyphenyl methylase / 3-demethylubiquinone-9 3-methyltransferase: VN23_12115.

## Further reactions
- Chorismate <=> Isochorismate (R01717, EC 5.4.4.2). Catalysed by isochorismate synthase: VN23_17120.
- Demethylmenaquinol => Menaquinol. Demethylmenaquinol + S-Adenosyl-L-methionine <=> Menaquinol + S-Adenosyl-L-homocysteine (R09736, EC 2.1.1.163). Catalysed by demethylmenaquinone methyltransferase / 2-methoxy-6-polyprenyl-1,4-benzoquinol methylase: VN23_13780.
- Phylloquinone => Phylloquinol. Phylloquinone + NADH + H+ <=> Phylloquinol + NAD+ (R03816, EC 1.6.5.2). Catalysed by NAD(P)H dehydrogenase (quinone): VN23_09915; NAD(P)H dehydrogenase (quinone): VN23_19265, VN23_01470.
- Links 2-Polyprenyl-3-methyl-6-methoxy-1,4-benzoquinone and 2-Polyprenyl-3-methyl-5-hydroxy-6-methoxy-1,4-benzoquinone. 2-Polyprenyl-3-methyl-6-methoxy-1,4-benzoquinone + Reduced acceptor + Oxygen <=> 2-Polyprenyl-3-methyl-5-hydroxy-6-methoxy-1,4-benzoquinone + Acceptor + H2O (R08775, EC 1.14.13.-). Catalysed by 3-demethoxyubiquinol 3-hydroxylase: VN23_14435.
- Menaquinone => Menaquinol. Menaquinone + H+ + NADH <=> Menaquinol + NAD+ (R02964, EC 1.6.5.2). Catalysed by NAD(P)H dehydrogenase (quinone): VN23_09915; NAD(P)H dehydrogenase (quinone): VN23_19265, VN23_01470.
- 3-(4-Hydroxyphenyl)pyruvate => Homogentisate. 3-(4-Hydroxyphenyl)pyruvate + Oxygen <=> Homogentisate + CO2 (R02521, EC 1.13.11.27). Catalysed by 4-hydroxyphenylpyruvate dioxygenase: VN23_08235.
- 2-Polyprenyl-6-methoxyphenol + Oxygen <=> 2-Polyprenyl-6-methoxy-1,4-benzoquinone + H2O (R08773, EC 1.14.13.-). Catalysed by 2-octaprenyl-6-methoxyphenol hydroxylase: VN23_01655.
- 2-Polyprenyl-6-methoxy-1,4-benzoquinone + S-Adenosyl-L-methionine <=> 2-Polyprenyl-3-methyl-6-methoxy-1,4-benzoquinone + S-Adenosyl-L-homocysteine (R08774). Catalysed by demethylmenaquinone methyltransferase / 2-methoxy-6-polyprenyl-1,4-benzoquinol methylase: VN23_13780.

## Modules complete in this genome
- Ubiquinone biosynthesis, prokaryotes, chorismate (+ polyprenyl-PP) => ubiquinol (M00117)
- Ubiquinone biosynthesis, O2-independent, prokaryotes, chorismate (+ polyprenyl-PP) => ubiquinol (M00989)
